Pathway: Benzoate degradation - Klebsiella pneumoniae subsp. pneumoniae KPNIH24
KEGG pathway kph00362
Organism: Klebsiella pneumoniae subsp. pneumoniae KPNIH24 (Prokaryotes > Bacteria > Enterobacteria > Klebsiella)
Projected from a reference pathway through KEGG orthologs, so not all of it need apply to this organism.
Class: Metabolism > Xenobiotics biodegradation and metabolism

## Catechol ortho-cleavage, catechol => 3-oxoadipate (module M00568, complete in this genome)
Step 1: Catechol => cis,cis-Muconate. Catechol + Oxygen <=> cis,cis-Muconate (R00817, EC 1.13.11.1). Catalysed by catechol 1,2-dioxygenase: KPNIH24_14190.
Step 2: cis,cis-Muconate <=> (S)-5-Oxo-2,5-dihydrofuran-2-acetate (R06989, EC 5.5.1.1). Catalysed by muconate cycloisomerase: KPNIH24_14180.
Step 3: (S)-5-Oxo-2,5-dihydrofuran-2-acetate <=> 2-Oxo-2,3-dihydrofuran-5-acetate (R06990, EC 5.3.3.4). Catalysed by muconolactone D-isomerase: KPNIH24_14185.
Step 4: 2-Oxo-2,3-dihydrofuran-5-acetate => 3-Oxoadipate. 2-Oxo-2,3-dihydrofuran-5-acetate + H2O <=> 3-Oxoadipate (R02991, EC 3.1.1.24). Catalysed by 3-oxoadipate enol-lactonase: KPNIH24_15990.

## Further reactions
  2-Hydroxy-2,4-pentadienoate => 4-Hydroxy-2-oxopentanoate. 2-Hydroxy-2,4-pentadienoate + H2O <=> 4-Hydroxy-2-oxopentanoate (R02601, EC 4.2.1.80). Catalysed by 2-keto-4-pentenoate hydratase: KPNIH24_12945.
  4-Hydroxy-2-oxopentanoate => Acetaldehyde + Pyruvate. Acetaldehyde + Pyruvate <=> 4-Hydroxy-2-oxopentanoate (R00750, EC 4.1.3.39). Catalysed by 4-hydroxy 2-oxovalerate aldolase: KPNIH24_12955.
  Acetaldehyde <=> Acetyl-CoA. Acetaldehyde + CoA + NAD+ <=> Acetyl-CoA + NADH + H+ (R00228, EC 1.2.1.10). Catalysed by acetaldehyde dehydrogenase: KPNIH24_12950.
  2-Hydroxymuconate <=> gamma-Oxalocrotonate (R03966, EC 5.3.2.6). Catalysed by 4-oxalocrotonate tautomerase: KPNIH24_14090.
  3-Oxoadipate => 3-Oxoadipyl-CoA. Succinyl-CoA + 3-Oxoadipate <=> Succinate + 3-Oxoadipyl-CoA (R02990, EC 2.8.3.6). Catalysed by 3-oxoadipate CoA-transferase, alpha subunit: KPNIH24_16010; 3-oxoadipate CoA-transferase, beta subunit: KPNIH24_16005.
  3-Oxoadipyl-CoA => Succinyl-CoA + Acetyl-CoA. Succinyl-CoA + Acetyl-CoA <=> CoA + 3-Oxoadipyl-CoA (R00829, EC 2.3.1.16, 2.3.1.174). Catalysed by acetyl-CoA acyltransferase: fadI (KPNIH24_09705), fadA (KPNIH24_00985); 3-oxoadipyl-CoA thiolase: KPNIH24_16000.
  3,4-Dihydroxybenzoate => 3-Carboxy-cis,cis-muconate. 3,4-Dihydroxybenzoate + Oxygen <=> 3-Carboxy-cis,cis-muconate (R01631, EC 1.13.11.3). Catalysed by protocatechuate 3,4-dioxygenase, alpha subunit: KPNIH24_13790; protocatechuate 3,4-dioxygenase, beta subunit: KPNIH24_13795.
  3-Carboxy-cis,cis-muconate => 2-Carboxy-2,5-dihydro-5-oxofuran-2-acetate. 2-Carboxy-2,5-dihydro-5-oxofuran-2-acetate <=> 3-Carboxy-cis,cis-muconate (R03307, EC 5.5.1.2). Catalysed by 3-carboxy-cis,cis-muconate cycloisomerase: KPNIH24_15995.
  2-Carboxy-2,5-dihydro-5-oxofuran-2-acetate <=> 2-Oxo-2,3-dihydrofuran-5-acetate. 2-Carboxy-2,5-dihydro-5-oxofuran-2-acetate <=> 2-Oxo-2,3-dihydrofuran-5-acetate + CO2 (R03470, EC 4.1.1.44). Catalysed by 4-carboxymuconolactone decarboxylase: KPNIH24_00460, KPNIH24_15395, KPNIH24_06980, KPNIH24_15985.
  Parapyruvate => Pyruvate. Parapyruvate <=> 2 Pyruvate (R00008, EC 4.1.3.17). Catalysed by 4-hydroxy-4-methyl-2-oxoglutarate aldolase: KPNIH24_25960.
  4-Hydroxybenzoate <=> 3,4-Dihydroxybenzoate. 4-Hydroxybenzoate + Oxygen + NADPH + H+ <=> 3,4-Dihydroxybenzoate + NADP+ + H2O (R01298, EC 1.14.13.2). Catalysed by p-hydroxybenzoate 3-monooxygenase: KPNIH24_03430.
  3-Hydroxypimeloyl-CoA => 3-Oxopimeloyl-CoA. 3-Hydroxypimeloyl-CoA + NAD+ <=> 3-Oxopimeloyl-CoA + NADH + H+ (R05305, EC 1.1.1.35). Catalysed by 3-hydroxyacyl-CoA dehydrogenase / enoyl-CoA hydratase / 3-hydroxybutyryl-CoA epimerase: fadJ (KPNIH24_09710); 3-hydroxyacyl-CoA dehydrogenase / enoyl-CoA hydratase / 3-hydroxybutyryl-CoA epimerase / enoyl-CoA isomerase: fadB (KPNIH24_00990).
  3-Oxopimeloyl-CoA => Glutaryl-CoA. 3-Oxopimeloyl-CoA + CoA <=> Glutaryl-CoA + Acetyl-CoA (R05586, EC 2.3.1.16). Catalysed by acetyl-CoA acyltransferase: fadI, fadA.
  Crotonoyl-CoA => (S)-3-Hydroxybutanoyl-CoA. (S)-3-Hydroxybutanoyl-CoA <=> Crotonoyl-CoA + H2O (R03026, EC 4.2.1.17). Catalysed by enoyl-CoA hydratase: KPNIH24_16345; 3-hydroxyacyl-CoA dehydrogenase / enoyl-CoA hydratase / 3-hydroxybutyryl-CoA epimerase: fadJ; 3-hydroxyacyl-CoA dehydrogenase / enoyl-CoA hydratase / 3-hydroxybutyryl-CoA epimerase / enoyl-CoA isomerase: fadB.
  (S)-3-Hydroxybutanoyl-CoA => Acetoacetyl-CoA. (S)-3-Hydroxybutanoyl-CoA + NADP+ <=> Acetoacetyl-CoA + NADPH + H+ (R01976, EC 1.1.1.157). Catalysed by 3-hydroxybutyryl-CoA dehydrogenase: KPNIH24_13265, KPNIH24_16335.
  Acetoacetyl-CoA => Acetyl-CoA. 2 Acetyl-CoA <=> CoA + Acetoacetyl-CoA (R00238, EC 2.3.1.16, 2.3.1.9). Catalysed by acetyl-CoA C-acetyltransferase: KPNIH24_15135, KPNIH24_13270; acetyl-CoA acyltransferase: fadI, fadA.
  Glutaconyl-1-CoA => Crotonoyl-CoA. Glutaconyl-1-CoA <=> Crotonoyl-CoA + CO2 (R03028, EC 1.3.8.6, 7.2.4.5). Catalysed by carboxybiotin decarboxylase: KPNIH24_03780.
  (1E)-4-Oxobut-1-ene-1,2,4-tricarboxylate => 4-Carboxy-4-hydroxy-2-oxoadipate. 4-Carboxy-4-hydroxy-2-oxoadipate <=> (1E)-4-Oxobut-1-ene-1,2,4-tricarboxylate + H2O (R04478, EC 4.2.1.83). Catalysed by 4-oxalomesaconate hydratase: KPNIH24_25965.
  4-Carboxy-4-hydroxy-2-oxoadipate <=> Oxaloacetate + Pyruvate (R00350, EC 4.1.3.17). Catalysed by 4-hydroxy-4-methyl-2-oxoglutarate aldolase: KPNIH24_25960.
  (1E)-4-Oxobut-1-ene-1,2,4-tricarboxylate <=> (1E,3E)-4-Hydroxybuta-1,3-diene-1,2,4-tricarboxylate (R07839, EC 5.3.2.8). Catalysed by 4-oxalomesaconate tautomerase: KPNIH24_25955.
  Benzoate => (1R,6S)-1,6-Dihydroxycyclohexa-2,4-diene-1-carboxylate. Benzoate + NADH + H+ + Oxygen <=> (1R,6S)-1,6-Dihydroxycyclohexa-2,4-diene-1-carboxylate + NAD+ (R05621, EC 1.14.12.10). Catalysed by benzoate/toluate 1,2-dioxygenase subunit alpha: KPNIH24_14195; benzoate/toluate 1,2-dioxygenase subunit beta: KPNIH24_14200; benzoate/toluate 1,2-dioxygenase reductase component: KPNIH24_14205.
  (1R,6S)-1,6-Dihydroxycyclohexa-2,4-diene-1-carboxylate => Catechol. (1R,6S)-1,6-Dihydroxycyclohexa-2,4-diene-1-carboxylate + NAD+ <=> Catechol + NADH + CO2 + H+ (R00813, EC 1.3.1.25). Catalysed by dihydroxycyclohexadiene carboxylate dehydrogenase: benD (KPNIH24_14210).
  Benzoate => (1R,6S)-1,6-Dihydroxycyclohexa-2,4-diene-1-carboxylate. Benzoate + NADPH + H+ + Oxygen <=> (1R,6S)-1,6-Dihydroxycyclohexa-2,4-diene-1-carboxylate + NADP+ (R05622, EC 1.14.12.10). Catalysed by benzoate/toluate 1,2-dioxygenase subunit alpha: KPNIH24_14195; benzoate/toluate 1,2-dioxygenase subunit beta: KPNIH24_14200; benzoate/toluate 1,2-dioxygenase reductase component: KPNIH24_14205.

## Modules complete in this genome
  Benzoate degradation, benzoate => catechol / methylbenzoate => methylcatechol (M00551)
  Catechol ortho-cleavage, catechol => 3-oxoadipate (M00568)
